One subsystem of AGORA2 Pantoea agglomerans IG1, a genome-scale metabolic model of Pantoea agglomerans IG1, version 2.01: 85 reactions and 56 genes.
Reactions are grouped by the subsystem they have in other AGORA2 strains.

- 2,3-cyclic UMP(1-) + H2O → 3-UMP(2-) + H+ in the cytoplasm. 2,3-Cyclic UMP 3-nucleotidohydrolase (EC 3.1.4.16), encoded by g.24285.CDS.2381.
- 2,3-Cyclic CMP + H2O → 3-cmp + H+ in the cytoplasm. 2,3-Cyclic CMP 3-nucleotidohydrolase (EC 3.1.4.16), encoded by g.24285.CDS.2381.
- 2,3-Cyclic AMP + H2O → 3-AMP(2-) + H+ in the cytoplasm. 2,3-Cyclic AMP 3-nucleotidohydrolase (EC 3.1.4.16), encoded by g.24285.CDS.2381.
- 2,3-Cyclic GMP + H2O → 3-GMP + H+ in the cytoplasm. 2,3-Cyclic GMP 3-nucleotidohydrolase (EC 3.1.4.16), encoded by g.24285.CDS.2381.
- ATP + Deoxycytidine ⇌ ADP + dCMP + H+ in the cytoplasm. deoxycytidine kinase (EC 2.7.1.74), no gene assigned.
- ATP + dCMP ⇌ ADP + dCDP in the cytoplasm. Cytidylate Kinase (dCMP) (EC 2.7.4.13, 2.7.4.14, 2.7.4.25), encoded by g.24285.CDS.633.
- AMP + dCTP ⇌ ADP + dCDP in the cytoplasm. adenylate kinase (dCTP), encoded by 1110694.4.peg.2588.
- ATP + dCDP ⇌ ADP + dCTP in the cytoplasm. Nucleoside-Diphosphate Kinase (ATP:dCDP) (EC 2.7.4.6), encoded by g.24285.CDS.2418.
- dCTP + H2O + H+ → dUTP + Ammonium in the cytoplasm. dCTP deaminase (EC 3.5.4.13), encoded by g.24285.CDS.2324.
- AMP + dUTP ⇌ ADP + dUDP in the cytoplasm. adenylate kinase (dUTP), encoded by 1110694.4.peg.2588.
- ATP + dUDP ⇌ ADP + dUTP in the cytoplasm. Nucleoside-Diphosphate Kinase (ATP:dUDP) (EC 2.7.4.6), encoded by g.24285.CDS.2418.
- ATP + dUMP ⇌ ADP + dUDP in the cytoplasm. ATP:dUMP Phosphotransferase (EC 3.2.1.18), encoded by g.24285.CDS.3850 or g.24285.CDS.3988 or g.24285.CDS.1225.
- AMP + ATP ⇌ 2 ADP in the cytoplasm. Adenylate Kinase (EC 2.7.4.3), encoded by 1110694.4.peg.2588.
- AMP + GTP ⇌ ADP + GDP in the cytoplasm. Adentylate Kinase (GTP) (EC 2.7.4.10, 2.7.4.4), encoded by 1110694.4.peg.2588.
- ATP → 3,5-cyclic AMP(1-) + Diphosphate in the cytoplasm. Adenylate Cyclase (EC 4.6.1.1), encoded by g.24285.CDS.2108 or g.24285.CDS.3620 or g.24285.CDS.2108 or g.24285.CDS.3620.
- 3,5-cyclic AMP(1-) + H2O → AMP + H+ in the cytoplasm. 3, 5-Cyclic-Nucleotide Phosphodiesterase (EC 3.1.4.17, 3.1.4.53), encoded by g.24285.CDS.2635 or g.24285.CDS.2123.
- ADPribose + H2O → AMP + 2 H+ + alpha-D-Ribose 5-phosphate in the cytoplasm. ADPribose Diphosphatase (EC 3.6.1.13), encoded by g.24285.CDS.2734.
- Adenylylselenate + ATP → 3-Phosphoadenylylselenate + ADP + H+ in the cytoplasm. Adenylyl-Selenate Kinase (EC 2.7.1.25), encoded by 1110694.4.peg.4221.
- AMP + H2O + H+ → IMP + Ammonium in the cytoplasm. Adenosine Monophosphate Deaminase (EC 3.5.4.17, 3.5.4.6), encoded by g.24285.CDS.1373.
- L-aspartate + GTP + IMP → N6-(1,2-Dicarboxyethyl)-AMP + GDP + 2 H+ + phosphate in the cytoplasm. Adenylosuccinate Synthase (EC 6.3.4.4), encoded by 1110694.4.peg.2347.
- H2O + IMP + NAD+ → H+ + NADH + Xanthosine 5-phosphate in the cytoplasm. IMP Dehydrogenase (EC 1.1.1.205), encoded by 1110694.4.peg.2787.
- ATP + L-glutamine + H2O + Xanthosine 5-phosphate → AMP + L-glutamate + GMP + 2 H+ + Diphosphate in the cytoplasm. GMP Synthase (EC 6.3.5.2), encoded by 1110694.4.peg.2788 or 1110694.4.peg.408.
- ATP + GMP ⇌ ADP + GDP in the cytoplasm. Guanylate Kinase (GMP:ATP) (EC 2.7.4.8), encoded by g.24285.CDS.3988 or g.24285.CDS.1225 or g.24285.CDS.3988 or g.24285.CDS.1225.
- dATP + GMP ⇌ dADP + GDP in the cytoplasm. guanylate kinase (GMPdATP) (EC 2.7.4.8), encoded by g.24285.CDS.1225 or g.24285.CDS.3988.
- AMP + dATP ⇌ ADP + dADP in the cytoplasm. adenylate kinase (dATP), encoded by 1110694.4.peg.2588.
- ATP + dADP ⇌ ADP + dATP in the cytoplasm. Nucleoside-Diphosphate Kinase (ATP:dADP) (EC 2.7.4.6), encoded by g.24285.CDS.2418.
- ATP + dAMP(2-) ⇌ ADP + dADP in the cytoplasm. ATP:AMP Phosphotransferase Ec:2.7.4.11, encoded by g.24285.CDS.2769.
- GMP + 2 H+ + NADPH → IMP + NADP+ + Ammonium in the cytoplasm. GMP Reductase (EC 1.7.1.7), encoded by g.24285.CDS.3740.
- GMP + H2O → Guanosine + phosphate in the cytoplasm. 5-Nucleotidase (GMP) (EC 3.1.3.5), encoded by g.24285.CDS.2314.
- Guanosine + H2O → Guanine + D-ribose in the cytoplasm. Guanosine ribohydrolase (EC 3.2.2.1), encoded by g.24285.CDS.3499 or g.24285.CDS.3614.
- ATP + Guanosine → ADP + GMP + H+ in the cytoplasm. guanosine kinase (EC 2.7.1.73), encoded by g.24285.CDS.2889.
- Guanosine + H2O + H+ ⇌ Ammonium + xanthosine in the cytoplasm. Guanosine Aminohydrolase (EC 3.5.4.15), encoded by g.24285.CDS.2484.
- phosphate + xanthosine ⇌ alpha-D-Ribose 1-phosphate + Xanthine in the cytoplasm. Purine-Nucleoside Phosphorylase (Xanthosine) (EC 2.4.2.-, 2.4.2.1), encoded by g.24285.CDS.2833.
- Adenosine + phosphate ⇌ Adenine + alpha-D-Ribose 1-phosphate in the cytoplasm. Purine-Nucleoside Phosphorylase (Adenosine) (EC 2.4.2.1), encoded by g.24285.CDS.2833.
- H2O + xanthosine → D-ribose + Xanthine in the cytoplasm. Xanthosine hydrolase (EC 3.2.2.8), encoded by g.24285.CDS.3499 or g.24285.CDS.3614.
- H2O + Xanthosine 5-phosphate → phosphate + xanthosine in the cytoplasm. 5-Nucleotidase (XMP) (EC 3.1.3.5), encoded by g.24285.CDS.2314.
- AMP + H2O → Adenine + alpha-D-Ribose 5-phosphate in the cytoplasm. AMP nucleosidase (EC 3.2.2.4), encoded by g.24285.CDS.1037.
- P(1),P(4)-bis(5-adenosyl) tetraphosphate(4-) + H2O → 2 ADP + 2 H+ in the cytoplasm. Ap4A hydrolase (EC 3.6.1.41), encoded by g.24285.CDS.3241.
- H2O + adenosine 3,5-bismonophosphate(4-) → AMP + phosphate in the cytoplasm. 3, 5-Bisphosphate Nucleotidase (EC 3.1.3.7, 3.1.3.97), encoded by g.24285.CDS.2050.
- ATP + Cytidine → ADP + CMP + H+ in the cytoplasm. ATPcytidine 5-Phosphotransferase (EC 2.7.1.213, 2.7.1.48), encoded by g.24285.CDS.2007.
- Cytidine + GTP → CMP + GDP + H+ in the cytoplasm. cytidine kinase (GTP) (EC 2.7.1.213, 2.7.1.48), encoded by g.24285.CDS.2007.
- ATP + CMP ⇌ ADP + CDP in the cytoplasm. Cytidylate Kinase (CMP) (EC 2.7.4.14, 2.7.4.25), encoded by g.24285.CDS.633.
- AMP + CTP ⇌ ADP + CDP in the cytoplasm. adenylate kinase (CTP), encoded by 1110694.4.peg.2588.
- ATP + CDP ⇌ ADP + CTP in the cytoplasm. Nucleoside-Diphosphate Kinase (ATP:CDP) (EC 2.7.4.6), encoded by g.24285.CDS.2418.
- CTP + H2O + H+ → Ammonium + UTP in the cytoplasm. dCTP deaminase (EC 3.5.4.13), encoded by g.24285.CDS.2324.
- ATP + Ammonium + UTP → ADP + CTP + 2 H+ + phosphate in the cytoplasm. CTP Synthase (NH3) (EC 6.3.4.2), encoded by g.24285.CDS.101 or g.24285.CDS.4289 or g.24285.CDS.4200.
- CTP + Reduced thioredoxin → dCTP + H2O + Oxidized thioredoxin in the cytoplasm. ribonucleoside-triphosphate reductase (CTP) (EC 1.17.4.2), encoded by g.24285.CDS.3061.
- Cytidine + UTP → CMP + H+ + UDP in the cytoplasm. UTPcytidine 5-phosphotransferase (EC 2.7.1.48), encoded by g.24285.CDS.2007.
- ATP + UDP ⇌ ADP + UTP in the cytoplasm. Nucleoside-Diphosphate Kinase (ATP:UDP) (EC 2.7.4.6), encoded by 1110694.4.peg.2772.
- Reduced thioredoxin + UTP → dUTP + H2O + Oxidized thioredoxin in the cytoplasm. ribonucleoside-triphosphate reductase (UTP) (EC 1.17.4.2), encoded by g.24285.CDS.3061.
- AMP + UTP ⇌ ADP + UDP in the cytoplasm. Uridine triphosphate:AMP phosphotransferase (EC 2.7.4.10), encoded by 1110694.4.peg.2588.
- CDP + Reduced thioredoxin → dCDP + H2O + Oxidized thioredoxin in the cytoplasm. Ribonucleoside-Diphosphate Reductase (CDP) (EC 1.17.4.1), encoded by g.24285.CDS.3023 or (g.24285.CDS.4169 and g.24285.CDS.4159 and g.24285.CDS.4219) or g.24285.CDS.3136.
- ATP + dGMP ⇌ ADP + dGDP in the cytoplasm. Deoxyguanylate Kinase (dGMP:ATP) (EC 2.7.4.12, 2.7.4.13, 2.7.4.8), encoded by g.24285.CDS.1225 or g.24285.CDS.3988 or g.24285.CDS.3988 or g.24285.CDS.1225.
- AMP + dGTP ⇌ ADP + dGDP in the cytoplasm. adenylate kinase (dGTP), encoded by 1110694.4.peg.2588.
- ATP + dGDP ⇌ ADP + dGTP in the cytoplasm. Nucleoside-Diphosphate Kinase (ATP:dGDP) (EC 2.7.4.6), encoded by g.24285.CDS.2418.
- dGTP + H2O → Deoxyguanosine + triphosphate(5-) in the cytoplasm. Nucleoside triphosphate tripolyhydrolase (EC 3.1.5.1), encoded by g.24285.CDS.3221.
- AMP + triphosphate(5-) ⇌ ADP + Diphosphate in the cytoplasm. adenylate kinase (Inorganic triphosphate) (EC 2.7.4.3), encoded by g.24285.CDS.2769.
- ATP + Deoxyuridine → ADP + dUMP + H+ in the cytoplasm. Deoxyuridine Kinase (ATP:Deoxyuridine) (EC 2.7.1.145, 2.7.1.21), encoded by g.24285.CDS.1267.
- dUMP + 5,10-Methylenetetrahydrofolate → 7,8-Dihydrofolate + dTMP in the cytoplasm. Thymidylate Synthase (EC 2.1.1.45), encoded by g.24285.CDS.2866.
- ATP + dTMP → ADP + dTDP in the cytoplasm. DTMP Kinase (EC 2.7.4.12, 2.7.4.13, 2.7.4.9), encoded by g.24285.CDS.222 or g.24285.CDS.1202.
- AMP + dTTP ⇌ ADP + dTDP in the cytoplasm. adenylate kinase (dTTP), encoded by 1110694.4.peg.2588.
- ATP + dTDP ⇌ ADP + dTTP in the cytoplasm. Nucleoside-Diphosphate Kinase (ATP:dTDP) (EC 2.7.4.6), encoded by g.24285.CDS.2418.
- Deoxyuridine + phosphate ⇌ 2-Deoxy-D-ribose 1-phosphate + uracil in the cytoplasm. Deoxyuridine Phosphorylase (EC 2.4.2.1, 2.4.2.2, 2.4.2.3, 2.4.2.4), encoded by g.24285.CDS.2833.
- Guanosine 3-diphosphate 5-triphosphate + H2O → H+ + phosphate + Guanosine 3,5-bis(diphosphate) in the cytoplasm. guanosine-5-triphosphate,3-diphosphate diphosphatase (EC 3.6.1.40), encoded by g.24285.CDS.3714.
- H2O + Guanosine 3,5-bis(diphosphate) → GDP + Diphosphate in the cytoplasm. guanosine-3,5-bis(diphosphate) 3-diphosphatase (EC 3.1.7.2), encoded by g.24285.CDS.4078.
- H2O + Inosine → Hypoxanthine + D-ribose in the cytoplasm. Inosine hydrolase (EC 3.2.2.8), encoded by g.24285.CDS.3614 or g.24285.CDS.3499.
- H2O + Hypoxanthine + NAD+ → H+ + NADH + Xanthine in the cytoplasm. hypoxanthine dehydrogenase (EC 1.17.1.4), encoded by g.24285.CDS.269 or g.24285.CDS.1739 or g.24285.CDS.903.
- ATP + GDP ⇌ ADP + GTP in the cytoplasm. Nucleoside-Diphosphate Kinase (ATP:GDP) (EC 2.7.4.6), encoded by g.24285.CDS.2418.
- dAMP(2-) + H2O → 2-deoxyadenosine + phosphate in the cytoplasm. 5-Nucleotidase (dAMP) (EC 3.1.3.5, 3.1.3.89), encoded by g.24285.CDS.2314.
- 2-deoxyadenosine + H2O + H+ → Deoxyinosine + Ammonium in the cytoplasm. Deoxyadenosine Deaminase (EC 3.5.4.4), encoded by g.24285.CDS.100.
- AMP + H2O → Adenosine + phosphate in the cytoplasm. 5-Nucleotidase (AMP) (EC 3.1.3.5), encoded by g.24285.CDS.2314.
- Adenosine + ATP → ADP + AMP + H+ in the cytoplasm. Adenosine Kinase (EC 2.7.1.20, 2.7.1.74), encoded by g.24285.CDS.3889.
- dGMP + H2O → Deoxyguanosine + phosphate in the cytoplasm. 5-Nucleotidase (dGMP) (EC 3.1.3.5, 3.1.3.89), encoded by g.24285.CDS.2314.
- 3,5-cyclic GMP(1-) + H2O → GMP + H+ in the cytoplasm. 3, 5-Cyclic-Nucleotide Phosphodiesterase (EC 3.1.4.17, 3.1.4.35), encoded by g.24285.CDS.2123 or g.24285.CDS.2635.
- ADP + Reduced thioredoxin → dADP + H2O + Oxidized thioredoxin in the cytoplasm. Ribonucleoside-Diphosphate Reductase (ADP) (EC 1.17.4.1), encoded by g.24285.CDS.3023 or (g.24285.CDS.4159 and g.24285.CDS.4219 and g.24285.CDS.4169) or g.24285.CDS.3136.
- GDP + Reduced thioredoxin → dGDP + H2O + Oxidized thioredoxin in the cytoplasm. Ribonucleoside-Diphosphate Reductase (GDP) (EC 1.17.4.1), encoded by g.24285.CDS.3023 or (g.24285.CDS.4159 and g.24285.CDS.4219 and g.24285.CDS.4169) or g.24285.CDS.3136.
- Reduced thioredoxin + UDP → dUDP + H2O + Oxidized thioredoxin in the cytoplasm. Ribonucleoside-Diphosphate Reductase (UDP) (EC 1.17.4.1), encoded by g.24285.CDS.3023 or (g.24285.CDS.4169 and g.24285.CDS.4159 and g.24285.CDS.4219) or g.24285.CDS.3136.
- ATP + Reduced thioredoxin → dATP + H2O + Oxidized thioredoxin in the cytoplasm. ribonucleoside-triphosphate reductase (ATP) (EC 1.17.4.2), encoded by g.24285.CDS.3061.
- GTP + Reduced thioredoxin → dGTP + H2O + Oxidized thioredoxin in the cytoplasm. ribonucleoside-triphosphate reductase (GTP) (EC 1.17.4.2), encoded by g.24285.CDS.3061.
- ATP + H+ + sulfate → 5-adenylyl sulfate(2-) + Diphosphate in the cytoplasm. Sulfate Adenylyltransferase (EC 2.7.7.4), encoded by g.24285.CDS.4425 or g.24285.CDS.3973.
- 5-adenylyl sulfate(2-) + ATP → ADP + H+ + Phosphoadenosine phosphosulfate in the cytoplasm. Adenylyl-Sulfate Kinase (EC 2.7.1.25), encoded by 1110694.4.peg.4221.
- ATP + Thymidine → ADP + dTMP + H+ in the cytoplasm. Thymidine Kinase (ATP:Thymidine) (EC 2.7.1.145, 2.7.1.21), encoded by g.24285.CDS.1267.
- ATP + UMP ⇌ ADP + UDP in the cytoplasm. UMP Kinase (EC 2.7.4.14, 2.7.4.22, 2.7.4.4), encoded by 1110694.4.peg.3734.
- Cytidine + ITP(3-) → CMP + H+ + IDP(3-) in the cytoplasm. ITPcytidine 5-phosphotransferase (EC 2.7.4.14), encoded by g.24285.CDS.633.
- ATP + IDP(3-) ⇌ ADP + ITP(3-) in the cytoplasm. Nucleoside-Diphosphate Kinase (ATP:IDP) (EC 2.7.4.6), encoded by g.24285.CDS.2418.

Genes: g.24285.CDS.2381, 1110694.4.peg.2588, g.24285.CDS.2769, g.24285.CDS.2108, g.24285.CDS.3620, g.24285.CDS.3889, g.24285.CDS.2734, 1110694.4.peg.4221, 1110694.4.peg.2347, g.24285.CDS.1373, g.24285.CDS.1037, g.24285.CDS.3241, g.24285.CDS.2050, g.24285.CDS.101, g.24285.CDS.4289, g.24285.CDS.4200, g.24285.CDS.2007, g.24285.CDS.633, g.24285.CDS.100, g.24285.CDS.2324, g.24285.CDS.1225, g.24285.CDS.3988, g.24285.CDS.222, g.24285.CDS.1202, g.24285.CDS.1267, g.24285.CDS.2833, g.24285.CDS.3740, 1110694.4.peg.2788, 1110694.4.peg.408, g.24285.CDS.3499, g.24285.CDS.3614, g.24285.CDS.2889, g.24285.CDS.3714, g.24285.CDS.269, g.24285.CDS.1739, g.24285.CDS.903, 1110694.4.peg.2787, g.24285.CDS.2418, 1110694.4.peg.2772, g.24285.CDS.2314, g.24285.CDS.3221, g.24285.CDS.2635, g.24285.CDS.2123, g.24285.CDS.4078, g.24285.CDS.3023, g.24285.CDS.4159, g.24285.CDS.4219, g.24285.CDS.4169, g.24285.CDS.3136, g.24285.CDS.3061, g.24285.CDS.4425, g.24285.CDS.3973, g.24285.CDS.2866, 1110694.4.peg.3734, g.24285.CDS.3850, g.24285.CDS.2484

Subsystem: Nucleotide interconversion